L-lysine fermentation to acetate and butanoate in Lactobacillus johnsonii ATCC 33200
Subsystem of Generated by homology with MetaCyc database (JunGeng/Microbiota-D3), a genome-scale metabolic model of Lactobacillus johnsonii ATCC 33200. It holds 3 reactions and 5 genes.

reaction | equation | compartment | EC | gene rule | PMID
acetyl-CoA C-acetyltransferase;acetoacetyl-CoA thiolase;acetyl-CoA acetyltransferase;acetoacetyl-CoA beta-ketothiolase | 2 acetyl-CoA <=> acetoacetyl-CoA + CoA | system | 2.3.1.9 | WP_004893782.1 or WP_080545338.1 | -
acetate kinase | acetate + ATP <=> acetyl phosphate + ADP | system | 2.7.2.1 | WP_004894055.1 or WP_004895664.1 | -
phosphate acetyltransferase;phosphotransacetylase | acetyl-CoA + phosphate <=> acetyl phosphate + CoA | system | 2.3.1.8 | WP_004893980.1 | -

Genes: WP_004893782.1, WP_080545338.1, WP_004894055.1, WP_004895664.1, WP_004893980.1